Path2Models BMID000000140431: Fructose and mannose metabolism
Organism: Hydrogenobaculum sp. SN
9 reactions and 6 genes.
The model assigns no subsystems; reactions are grouped by the KEGG pathway of their KEGG reaction, so a group may be only a fragment of its pathway. Arrows are two-way because the pipeline did not curate directions.

reaction | equation | compartment | EC | gene rule | PMID
MNXR2184_i: D-fructose-1,6-bisphosphate D-glyceraldehyde-3-phosphate-lyase (glycerone-phosphate-forming) | D-fructofuranose 1,6-bisphosphate(4-) <=> D-glyceraldehyde 3-phosphate + glycerone phosphate | intracellular | 4.1.2.13 | HydSN_0610 | -
MNXR5115_i: D-glyceraldehyde-3-phosphate aldose-ketose-isomerase | glycerone phosphate <=> D-glyceraldehyde 3-phosphate | intracellular | 5.3.1.1 | HydSN_1376 | -
MNXR2185_i: D-Fructose 1-phosphate D-glyceraldehyde-3-phosphate-lyase | D-glyceraldehyde + glycerone phosphate <=> D-fructofuranose 1-phosphate(2-) | intracellular | 4.1.2.13 | HydSN_0610 | -
MNXR2194_i: L-Fuculose-1-phosphate lactaldehyde-lyase | (S)-lactaldehyde + glycerone phosphate <=> L-fuculose 1-phosphate(2-) | intracellular | 4.1.2.17 | HydSN_1059 | -
MNXR39694_i: ATP:D-fructose-6-phosphate 1-phosphotransferase | H(+) + D-fructofuranose 1,6-bisphosphate(4-) + ADP <=> ATP + beta-D-fructofuranose 6-phosphate(2-) | intracellular | 2.7.1.11 | HydSN_0189 or HydSN_0610 | -
MNXR39683_i: D-Fructose-1,6-bisphosphate 1-phosphohydrolase | H2O + D-fructofuranose 1,6-bisphosphate(4-) <=> beta-D-fructofuranose 6-phosphate(2-) + phosphate | intracellular | 3.1.3.11 | HydSN_0610 or HydSN_0189 | -
MNXR35641_i: D-mannose-6-phosphate aldose-ketose-isomerase | beta-D-fructofuranose 6-phosphate(2-) <=> D-mannopyranose 6-phosphate(2-) | intracellular | 5.3.1.8 | HydSN_0174 | -
MNXR39690_i: diphosphate:D-fructose-6-phosphate 1-phosphotransferase | H(+) + D-fructofuranose 1,6-bisphosphate(4-) + phosphate <=> diphosphate(3-) + beta-D-fructofuranose 6-phosphate(2-) | intracellular | 2.7.1.90 | HydSN_0189 or HydSN_0610 | -
MNXR2783_i: GDP-mannose 4,6-hydro-lyase (GDP-4-dehydro-6-deoxy-D-mannose-forming) | H2O + GDP-4-dehydro-6-deoxy-alpha-D-mannose(2-) <=> GDP-alpha-D-mannose | intracellular | 4.2.1.47 | HydSN_1590 | -

Genes: HydSN_0610, HydSN_1376, HydSN_0189, HydSN_0174, HydSN_1590, HydSN_1059